KBase model GCF_000025405.2: Phenylalanine, tyrosine and tryptophan biosynthesis
Organism: Pantoea ananatis LMG 20103
19 reactions and 22 genes.
The model file names no subsystems; reactions are grouped by the subsystem or pathway that their identifiers have in BiGG, VMH, KEGG or MetaCyc, so a group may be only a fragment of its pathway.

1. ATP:shikimate 3-phosphotransferase, EC 2.7.1.71
   ATP + Shikimate <-> ADP + H+ + 3-phosphoshikimate  (cytosol)
   Genes: PANA_RS18615 or PANA_RS04865

2. Phosphoenolpyruvate:3-phosphoshikimate 5-O-(1-carboxyvinyl)-transferase, EC 2.5.1.19
   Phosphoenolpyruvate + 3-phosphoshikimate <-> Phosphate + 5-O--1-Carboxyvinyl-3-phosphoshikimate  (cytosol)
   Genes: PANA_RS06910

3. 5-O-(1-Carboxyvinyl)-3-phosphoshikimate phosphate-lyase (chorismate-forming), EC 4.2.3.5
   5-O--1-Carboxyvinyl-3-phosphoshikimate -> Phosphate + Chorismate  (cytosol)
   Genes: PANA_RS13620

4. Chorismate pyruvate-lyase (amino-accepting), EC 4.1.3.27
   L-Glutamine + Chorismate -> Pyruvate + L-Glutamate + H+ + Anthranilate  (cytosol)
   Genes: PANA_RS10520 and PANA_RS10515

5. N-(5-Phospho-D-ribosyl)anthranilate:pyrophosphate phosphoribosyl-transferase, EC 2.4.2.18
   Anthranilate + PRPP -> PPi + H+ + N-5-phosphoribosyl-anthranilate  (cytosol)
   Genes: PANA_RS10520

6. N-(5-Phospho-beta-D-ribosyl)anthranilate ketol-isomerase, EC 5.3.1.24
   N-5-phosphoribosyl-anthranilate <-> 1-(2-carboxyphenylamino)-1-deoxyribulose 5-phosphate  (cytosol)
   Genes: PANA_RS10525

7. 1-(2-Carboxyphenylamino)-1-deoxy-D-ribulose-5-phosphate carboxy-lyase(cyclizing), EC 4.1.1.48
   H+ + 1-(2-carboxyphenylamino)-1-deoxyribulose 5-phosphate -> H2O + CO2 + Indoleglycerol phosphate  (cytosol)
   Genes: PANA_RS10525

8. (1S,2R)-1-C-(indol-3-yl)glycerol 3-phosphate D-glyceraldehyde-3-phosphate-lyase, EC 4.1.2.8, 4.2.1.20
   Indoleglycerol phosphate <-> Glyceraldehyde3-phosphate + indol  (cytosol)
   Genes: PANA_RS10530 and PANA_RS10535

9. L-serine hydro-lyase (adding indole; L-tryptophan-forming), EC 4.2.1.122, 4.2.1.20
   L-Serine + indol -> H2O + L-Tryptophan  (cytosol)
   Genes: PANA_RS10530 and PANA_RS10535

10. Chorismate pyruvatemutase, EC 5.4.99.5
   Chorismate -> Prephenate  (cytosol)
   Genes: PANA_RS20375

11. Prephenate:NAD+ oxidoreductase(decarboxylating), EC 1.3.1.12
   NAD + Prephenate -> NADH + CO2 + p-hydroxyphenylpyruvate  (cytosol)
   Genes: PANA_RS15295

12. Prephenate:NADP+ oxidoreductase(decarboxylating), EC 1.3.1.13
   NADP + Prephenate -> NADPH + CO2 + p-hydroxyphenylpyruvate  (cytosol)
   Genes: PANA_RS15295

13. prephenate hydro-lyase (decarboxylating; phenylpyruvate-forming), EC 4.2.1.51, 4.2.1.91
   H+ + Prephenate -> H2O + CO2 + Phenylpyruvate  (cytosol)
   Genes: PANA_RS15290 or PANA_RS17080

14. L-arogenate:2-oxoglutarate aminotransferase, EC 2.6.1.57, 2.6.1.78
   Oxaloacetate + Pretyrosine <-> L-Aspartate + Prephenate  (cytosol)
   Genes: PANA_RS01445

15. chorismate pyruvate-lyase (amino-accepting; anthranilate-forming), EC 4.1.3.27
   NH3 + Chorismate -> H2O + Pyruvate + H+ + Anthranilate  (cytosol)
   Genes: PANA_RS10520 and PANA_RS10515

16. Shikimate:NADP+ 3-oxidoreductase, EC 1.1.1.25, 1.1.1.282
   NADP + Shikimate <-> NADPH + H+ + 3-Dehydroshikimate  (cytosol)
   Genes: PANA_RS18205 or PANA_RS03620

17. Phosphoenolpyruvate:D-erythrose-4-phosphate C-(1-carboxyvinyl)transferase (phosphate hydrolysing, 2-carboxy-2-oxoethyl-forming), EC 2.5.1.54, 4.1.2.15
   H2O + Phosphoenolpyruvate + D-Erythrose4-phosphate -> Phosphate + DAHP  (cytosol)
   Genes: PANA_RS08705 and PANA_RS06170 and PANA_RS15300

18. 2-Dehydro-3-deoxy-D-arabino-heptonate 7-phosphate phosphate-lyase (cyclyzing), EC 4.2.3.4
   DAHP -> Phosphate + 5-Dehydroquinate  (cytosol)
   Genes: PANA_RS18610

19. 3-Dehydroquinate hydro-lyase, EC 4.2.1.10
   5-Dehydroquinate -> H2O + 3-Dehydroshikimate  (cytosol)
   Genes: PANA_RS03610 or PANA_RS18110

Genes: PANA_RS10530, PANA_RS10535, PANA_RS18615, PANA_RS04865, PANA_RS15295, PANA_RS18610, PANA_RS10520, PANA_RS10515, PANA_RS20375, PANA_RS18205, PANA_RS03620, PANA_RS15290, PANA_RS17080, PANA_RS13620, PANA_RS01445, PANA_RS10525, PANA_RS06910, PANA_RS03610, PANA_RS18110, PANA_RS08705, PANA_RS06170, PANA_RS15300